AGORA2 Mobiluncus mulieris FB024 16: Phenylalanine metabolism
Organism: Mobiluncus mulieris FB024 16
6 reactions and 6 genes.
Reactions are grouped by the subsystem they have in other AGORA2 strains.

- D-Erythrose 4-phosphate + H2O + Phosphoenolpyruvate → 2-Dehydro-3-deoxy-D-arabino-heptonate 7-phosphate + phosphate in the cytoplasm. 3-deoxy-D-arabino-heptulosonate 7-phosphate synthetase (EC 4.1.2.15), encoded by HMPREF9278_RS06425 and unknown genes.
- 2-Dehydro-3-deoxy-D-arabino-heptonate 7-phosphate → 3-Dehydroquinate + phosphate in the cytoplasm. 3-dehydroquinate synthase (EC 4.2.3.4), encoded by HMPREF9278_RS05980.
- 3-Dehydroquinate → 3-Dehydroshikimate + H2O in the cytoplasm. 3-dehydroquinate dehydratase, irreversible (EC 4.2.1.10), encoded by HMPREF9278_RS10330.
- 3-Dehydroshikimate + H+ + NADPH ⇌ NADP+ + Shikimate in the cytoplasm. shikimate dehydrogenase (EC 1.1.1.25), encoded by HMPREF9278_RS05995.
- Phosphoenolpyruvate + Shikimate 5-phosphate ⇌ 5-O-(1-Carboxyvinyl)-3-phosphoshikimate + phosphate in the cytoplasm. 3-phosphoshikimate 1-carboxyvinyltransferase (EC 2.5.1.19), encoded by HMPREF9278_RS07370.
- 5-O-(1-Carboxyvinyl)-3-phosphoshikimate → chorismate + phosphate in the cytoplasm. chorismate synthase (EC 4.2.3.5), encoded by HMPREF9278_RS05985.

Genes: HMPREF9278_RS05985, HMPREF9278_RS06425, HMPREF9278_RS05980, HMPREF9278_RS10330, HMPREF9278_RS07370, HMPREF9278_RS05995